One subsystem of SRR9206269.asm1 (Gibbons-Lab/2021_microbiome_course_data), a genome-scale metabolic model of an organism or community that the file does not name: 90 reactions and 77 genes.
The model file names no subsystems; reactions are grouped by the subsystem or pathway that their identifiers have in BiGG, VMH, KEGG or MetaCyc, so a group may be only a fragment of its pathway.

- 4-amino-4-deoxychorismate → 4-Aminobenzoate + H+ + Pyruvate in the cytosol. 4-aminobenzoate synthase (EC 4.1.3.38), encoded by k141_50_104 or k141_71_282.
- 4-Aminobenzoate + 6-hydroxymethyl-dihydropterin pyrophosphate → Dihydropteroate + Diphosphate in the cytosol. Dihydropteroate synthase (EC 2.5.1.15), encoded by k141_69_99.
- ATP + Dihydropteroate + L-Glutamate → ADP + 7,8-Dihydrofolate + H+ + Phosphate in the cytosol. Dihydrofolate synthase (EC 6.3.2.12, 6.3.2.17), encoded by k141_51_47.
- 7,8-Dihydrofolate + H+ + NADPH ⇌ NADP+ + 5,6,7,8-Tetrahydrofolate in the cytosol. Dihydrofolate reductase (EC 1.5.1.3), encoded by k141_58_57 or k141_69_99 or k141_70_100 or k141_70_101.
- Glyceraldehyde 3-phosphate + H+ + Pyruvate → CO2 + 1-deoxy-D-xylulose 5-phosphate in the cytosol. 1-deoxy-D-xylulose 5-phosphate synthase (EC 2.2.1.7), encoded by k141_42_79.
- 1-deoxy-D-xylulose 5-phosphate + H+ + NADPH → 2-C-methyl-D-erythritol 4-phosphate + NADP+ in the cytosol. 1-deoxy-D-xylulose reductoisomerase (EC 1.1.1.267), encoded by k141_69_85.
- 2-C-methyl-D-erythritol 4-phosphate + CTP + H+ → 4-(cytidine 5'-diphospho)-2-C-methyl-D-erythritol + Diphosphate in the cytosol. 2-C-methyl-D-erythritol 4-phosphate cytidylyltransferase (EC 2.7.7.60), encoded by k141_73_124.
- 4-(cytidine 5'-diphospho)-2-C-methyl-D-erythritol + ATP → 2-phospho-4-(cytidine 5'-diphospho)-2-C-methyl-D-erythritol + ADP + H+ in the cytosol. 4-(cytidine 5'-diphospho)-2-C-methyl-D-erythritol kinase (EC 2.7.1.148), encoded by k141_73_107.
- 2-phospho-4-(cytidine 5'-diphospho)-2-C-methyl-D-erythritol → 2-C-methyl-D-erythritol 2,4-cyclodiphosphate + CMP in the cytosol. 2-C-methyl-D-erythritol 2,4-cyclodiphosphate synthase (EC 4.6.1.12), encoded by k141_71_234.
- 2-C-methyl-D-erythritol 2,4-cyclodiphosphate + NADH → 1-hydroxy-2-methyl-2-(E)-butenyl 4-diphosphate + H2O + NAD+ in the cytosol. 2C-methyl-D-erythritol 2,4 cyclodiphosphate dehydratase, encoded by k141_42_46.
- 1-hydroxy-2-methyl-2-(E)-butenyl 4-diphosphate + H+ + NADH → Dimethylallyl diphosphate + H2O + NAD+ in the cytosol. 1-hydroxy-2-methyl-2-(E)-butenyl 4-diphosphate reductase (dmpp) (EC 1.17.1.2), encoded by k141_42_266 or k141_51_42.
- Dimethylallyl diphosphate + Isopentenyl diphosphate → Geranyl diphosphate + Diphosphate in the cytosol. Dimethylallyltranstransferase (EC 2.5.1.1), encoded by k141_42_37 or k141_75_4.
- Geranyl diphosphate + Isopentenyl diphosphate → Farnesyl diphosphate + Diphosphate in the cytosol. Geranyltranstransferase (EC 2.5.1.10), encoded by k141_42_37 or k141_67_16 or k141_75_4.
- Farnesyl diphosphate + 5 Isopentenyl diphosphate → All-trans-Octaprenyl diphosphate + 5 Diphosphate in the cytosol. Octaprenyl pyrophosphate synthase (EC 2.5.1.90), encoded by k141_75_4.
- 1,4-Dihydroxy-2-naphthoate + H+ + All-trans-Octaprenyl diphosphate → 2-Demethylmenaquinol 8 + CO2 + Diphosphate in the cytosol. 1,4-dihydroxy-2-naphthoate octaprenyltransferase (EC 2.5.1.74), encoded by k141_71_71 and k141_75_14.
- 2-Demethylmenaquinol 8 + S-Adenosyl-L-methionine → S-Adenosyl-L-homocysteine + H+ + Menaquinol 8 in the cytosol. S-adenosylmethione:2-demthylmenaquinole methyltransferase (menaquinone 8) (EC 2.1.1.163), encoded by k141_75_111.
- 4-Hydroxybenzoate + All-trans-Octaprenyl diphosphate → 3-Octaprenyl-4-hydroxybenzoate + Diphosphate in the cytosol. Hydroxybenzoate octaprenyltransferase (EC 2.5.1.39), encoded by k141_71_71.
- 3-Octaprenyl-4-hydroxybenzoate + H+ → 2-Octaprenylphenol + CO2 in the cytosol. Octaprenyl-hydroxybenzoate decarboxylase (EC 4.1.1.98), encoded by k141_33_23 or k141_75_14.
- 2-Octaprenylphenol + 0.5 O2 → 2-Octaprenyl-6-hydroxyphenol in the cytosol. 2-Octaprenylphenol hydroxylase, no gene assigned.
- Farnesyl diphosphate + 8 Isopentenyl diphosphate + H+ → 8 Diphosphate + Undecaprenyl diphosphate in the cytosol. Undecaprenyl diphosphate synthase (EC 2.5.1.31), encoded by k141_67_16 or (k141_67_16 and k141_75_4).
- 1-hydroxy-2-methyl-2-(E)-butenyl 4-diphosphate + H+ + NADH → H2O + Isopentenyl diphosphate + NAD+ in the cytosol. 1-hydroxy-2-methyl-2-(E)-butenyl 4-diphosphate reductase (ipdp) (EC 1.17.1.2), encoded by k141_42_266 or k141_51_42.
- 1-deoxy-D-xylulose 5-phosphate + NAD+ + O-Phospho-4-hydroxy-L-threonine → CO2 + 2 H2O + H+ + NADH + Pyridoxine 5'-phosphate + Phosphate in the cytosol. Pyridoxine 5'-phosphate synthase, encoded by k141_42_253 or k141_67_14.
- NAD+ + Pyridoxine 5'-phosphate → H+ + NADH + Pyridoxal 5'-phosphate in the cytosol. Pyridoxine 5'-phosphate oxidase (anaerboic, no gene assigned.
- D-Alanine + Pyridoxal 5'-phosphate → Pyridoxamine 5'-phosphate + Pyruvate in the cytosol. D-alanine transaminase, encoded by k141_58_58.
- L-Alanine + Pyridoxal 5'-phosphate → Pyridoxamine 5'-phosphate + Pyruvate in the cytosol. Alanine transaminase, encoded by k141_58_58.
- Glyceraldehyde 3-phosphate + L-Glutamine + D-Ribulose 5-phosphate ⇌ L-Glutamate + 3 H2O + H+ + Phosphate + Pyridoxal 5'-phosphate in the cytosol. Pyridoxal 5-phosphate synthase (EC 4.3.3.6), no gene assigned.
- ATP + L-Glutamate + TRNA (Glu) → AMP + L-Glutamyl-tRNA(Glu) + Diphosphate in the cytosol. Glutamyl-tRNA synthetase (EC 6.1.1.17, 6.1.1.24), encoded by k141_28_34 or k141_73_4.
- L-Glutamyl-tRNA(Glu) + H+ + NADPH → L-Glutamate 1-semialdehyde + NADP+ + TRNA (Glu) in the cytosol. Glutamyl-tRNA reductase (EC 1.2.1.70), no gene assigned.
- L-Glutamate 1-semialdehyde + H2O + NADP+ → L-Glutamate + 2 H+ + NADPH in the cytosol. GSEALD, no gene assigned.
- L-Glutamate + 2-Oxo-3-hydroxy-4-phosphobutanoate ⇌ 2-Oxoglutarate + O-Phospho-4-hydroxy-L-threonine in the cytosol. O-Phospho-4-hydroxy-L-threonine:2-oxoglutarate aminotransferase (EC 2.6.1.52), encoded by k141_71_160.
- 2-Oxoglutarate + H+ + Isochorismate → 2-succinyl-5-enolpyruvyl-6-hydroxy-3-cyclohexene-1-carboxylate + CO2 in the cytosol. 2-succinyl-5-enolpyruvyl-6-hydroxy-3-cyclohexene-1-carboxylate synthase (EC 2.2.1.9), no gene assigned.
- 2-succinyl-5-enolpyruvyl-6-hydroxy-3-cyclohexene-1-carboxylate → 2-Succinyl-6-hydroxy-2,4-cyclohexadiene-1-carboxylate + Pyruvate in the cytosol. 2-succinyl-6-hydroxy-2,4-cyclohexadiene 1-carboxylate synthase (EC 4.2.99.20), encoded by k141_67_25.
- 2-Succinyl-6-hydroxy-2,4-cyclohexadiene-1-carboxylate → H2O + O-Succinylbenzoate in the cytosol. O-succinylbenzoate-CoA synthase (EC 4.2.1.113), no gene assigned.
- ATP + CoA + O-Succinylbenzoate → AMP + Diphosphate + O-Succinylbenzoyl-CoA in the cytosol. O-succinylbenzoate-CoA ligase (EC 6.2.1.26), encoded by k141_71_73.
- O-Succinylbenzoyl-CoA → CoA + 1,4-Dihydroxy-2-naphthoate in the cytosol. Naphthoate synthase (EC 4.1.3.36), no gene assigned.
- H2O + O-Phospho-4-hydroxy-L-threonine → 4-Hydroxy-L-threonine + Phosphate in the cytosol. 4-Hydroxy-L-threonine synthase (EC 4.2.3.1), encoded by k141_39_30.
- ATP + L-Cysteine + 1-deoxy-D-xylulose 5-phosphate + L-Tyrosine → 4-Hydroxy-benzyl alcohol + 4-Methyl-5-(2-phosphoethyl)-thiazole + L-Alanine + AMP + CO2 + H2O + H+ + Diphosphate in the cytosol. Thiazole phosphate synthesis, no gene assigned.
- 2-Methyl-4-amino-5-hydroxymethylpyrimidine diphosphate + 4-Methyl-5-(2-phosphoethyl)-thiazole + H+ → Diphosphate + Thiamin monophosphate in the cytosol. Thiamine-phosphate diphosphorylase (EC 2.5.1.3), no gene assigned.
- ATP + Thiamin monophosphate → ADP + Thiamine diphosphate in the cytosol. Thiamine-phosphate kinase (EC 2.7.4.16), encoded by k141_28_7 or k141_42_273 or k141_7_55.
- H2O + Thiamine diphosphate → H+ + Phosphate + Thiamin monophosphate in the cytosol. Thiamin pyrophosphatase (EC 3.6.1.-, 3.6.1.15), encoded by k141_50_89.
- L-Aspartate + H+ → Beta-Alanine + CO2 in the cytosol. Aspartate 1-decarboxylase (EC 4.1.1.11, 4.1.1.15), encoded by k141_69_9 or k141_73_132.
- Beta-Alanine + ATP + (R)-Pantoate → AMP + H+ + (R)-Pantothenate + Diphosphate in the cytosol. Pantothenate synthase (EC 6.3.2.1), encoded by k141_73_131.
- ATP + (R)-Pantothenate → D-4'-Phosphopantothenate + ADP + H+ in the cytosol. Pantothenate kinase (EC 2.7.1.33), encoded by k141_33_10.
- D-4'-Phosphopantothenate + CTP + L-Cysteine → N-((R)-4-Phosphopantothenoyl)-L-cysteine + CMP + H+ + Diphosphate in the cytosol. Phosphopantothenate-cysteine ligase (EC 6.3.2.5), encoded by k141_42_314.
- N-((R)-4-Phosphopantothenoyl)-L-cysteine + H+ → CO2 + Pantetheine 4'-phosphate in the cytosol. Phosphopantothenoylcysteine decarboxylase (EC 4.1.1.36), encoded by k141_42_314.
- ATP + H+ + Pantetheine 4'-phosphate → Dephospho-CoA + Diphosphate in the cytosol. Pantetheine-phosphate adenylyltransferase (EC 2.7.7.3), encoded by k141_45_133.
- ATP + Dephospho-CoA → ADP + CoA + H+ in the cytosol. Dephospho-CoA kinase (EC 2.7.1.24), encoded by k141_69_100.
- L-Aspartate + Ubiquinone-8 → H+ + Iminoaspartate + Ubiquinol-8 in the cytosol. L-aspartate oxidase, encoded by k141_42_296.
- Dihydroxyacetone phosphate + Iminoaspartate → 2 H2O + Phosphate + Quinolinate in the cytosol. Quinolinate synthase (EC 2.5.1.72), encoded by k141_50_101.
- 2 H+ + 5-Phospho-alpha-D-ribose 1-diphosphate + Quinolinate → CO2 + Nicotinate D-ribonucleotide + Diphosphate in the cytosol. Nicotinate-nucleotide diphosphorylase (carboxylating) (EC 2.4.2.19), encoded by k141_13_26.
- L-Aspartate + Menaquinone 8 → H+ + Iminoaspartate + Menaquinol 8 in the cytosol. L-aspartate oxidase, encoded by k141_42_296.
- L-Aspartate + Fumarate → H+ + Iminoaspartate + Succinate in the cytosol. L-aspartate oxidase (EC 1.5.99), encoded by k141_42_296.
- L-Aspartate + O2 → Hydrogen peroxide + H+ + Iminoaspartate in the cytosol. L-aspartate oxidase (EC 1.4.3.16), encoded by k141_42_296.
- Chorismate → 4-Hydroxybenzoate + Pyruvate in the cytosol. Chorismate pyruvate lyase (EC 4.1.3.40), no gene assigned.
- D-Ribulose 5-phosphate → 3,4-dihydroxy-2-butanone 4-phosphate + Formate in the cytosol. 3,4-Dihydroxy-2-butanone-4-phosphate synthase (EC 4.1.99.12), encoded by k141_71_145.
- 4-(1-D-Ribitylamino)-5-aminouracil + 3,4-dihydroxy-2-butanone 4-phosphate → 6,7-Dimethyl-8-(1-D-ribityl)lumazine + 2 H2O + Phosphate in the cytosol. Riboflavin synthase (EC 2.5.1.78, 2.5.1.9), encoded by k141_42_228 or k141_73_92 or (k141_42_228 and k141_73_92).
- 2 6,7-Dimethyl-8-(1-D-ribityl)lumazine → 4-(1-D-Ribitylamino)-5-aminouracil + Riboflavin C17H20N4O6 in the cytosol. Riboflavin synthase (EC 2.5.1.9), encoded by k141_42_228 or k141_73_92 or (k141_42_228 and k141_73_92).
- ATP + Riboflavin C17H20N4O6 → ADP + FMN C17H19N4O9P + H+ in the cytosol. Riboflavin kinase (EC 2.7.1.26), encoded by k141_71_28 or k141_73_135.
- ATP + FMN C17H19N4O9P + H+ → FAD + Diphosphate in the cytosol. FMN adenylyltransferase (EC 2.7.7.2), encoded by k141_71_28 or k141_73_135.
- FMN C17H19N4O9P + H+ + NADH → Reduced FMN + NAD+ in the cytosol. FMN reductase (EC 1.5.1.-, 1.5.1.36, 1.5.1.39, 1.5.1.41, 1.5.1.42), encoded by k141_75_116.
- FMN C17H19N4O9P + H+ + NADPH → Reduced FMN + NADP+ in the cytosol. FMN reductase (EC 1.5.1.-, 1.5.1.38, 1.5.1.39), encoded by k141_71_112 or k141_75_116.
- D-Erythrose 4-phosphate + H2O + NAD+ ⇌ 4-Phospho-D-erythronate + 2 H+ + NADH in the cytosol. Erythrose 4-phosphate dehydrogenase (EC 1.2.1.72), encoded by k141_22_65.
- 4-Phospho-D-erythronate + NAD+ ⇌ H+ + NADH + 2-Oxo-3-hydroxy-4-phosphobutanoate in the cytosol. Erythronate 4-phosphate (4per) dehydrogenase (EC 1.1.1.290), encoded by k141_70_149 or k141_71_117.
- ATP + GDP → AMP + H+ + Guanosine 3',5'-bis(diphosphate) in the cytosol. GDP diphosphokinase (EC 2.7.6.5), encoded by k141_71_196 or k141_75_58.
- H2O + Guanosine 3',5'-bis(diphosphate) → GDP + Diphosphate in the cytosol. Guanosine-3',5'-bis(diphosphate) 3'-diphosphatase (EC 3.1.7.2), encoded by k141_71_196 or k141_71_63.
- Oxidized glutathione + H+ + NADPH ⇌ 2 Reduced glutathione + NADP+ in the cytosol. Glutathione oxidoreductase (EC 1.8.1.7), encoded by k141_10_1.
- Reduced glutathione + H2O → Cys Gly + L-Glutamate in the periplasm. Glutathione hydralase (periplasmic) (EC 3.4.19.13), no gene assigned.
- GTP + H2O → 2-Amino-4-hydroxy-6-(erythro-1,2,3-trihydroxypropyl)dihydropteridine triphosphate + Formate + H+ in the cytosol. GTP cyclohydrolase I (EC 3.5.4.16), encoded by k141_50_90.
- 2-Amino-4-hydroxy-6-(erythro-1,2,3-trihydroxypropyl)dihydropteridine triphosphate + H2O → Dihydroneopterin monophosphate + H+ + Diphosphate in the cytosol. Dihydroneopterin triphosphate pyrophosphatase (EC 3.6.1.67), encoded by k141_51_93 or k141_70_181 or k141_7_20.
- Dihydroneopterin monophosphate + H2O → Dihydroneopterin + Phosphate in the cytosol. Dihydroneopterin monophosphate dephosphorylase (EC 3.6.1.-), encoded by k141_28_44 or k141_51_93 or k141_70_181 or k141_7_20.
- Dihydroneopterin ⇌ 6-hydroxymethyl dihydropterin + Glycolaldehyde in the cytosol. Dihydroneopterin aldolase reversible (EC 4.1.2.25), encoded by k141_53_1.
- 6-hydroxymethyl dihydropterin + ATP → 6-hydroxymethyl-dihydropterin pyrophosphate + AMP + H+ in the cytosol. 6-hydroxymethyl-dihydropterin pyrophosphokinase (EC 2.7.6.3), encoded by k141_50_162.
- GTP + 3 H2O → 2,5-Diamino-6-(ribosylamino)-4-(3H)-pyrimidinone 5'-phosphate + Formate + 2 H+ + Diphosphate in the cytosol. GTP cyclohydrolase II (25drapp) (EC 3.5.4.25), encoded by k141_71_145.
- 2,5-Diamino-6-(ribosylamino)-4-(3H)-pyrimidinone 5'-phosphate + H2O + H+ → 5-Amino-6-(5'-phosphoribosylamino)uracil + Ammonium in the cytosol. Diaminohydroxyphosphoribosylaminopryrimidine deaminase (25drapp) (EC 3.5.4.26), no gene assigned.
- 5-Amino-6-(5'-phosphoribosylamino)uracil + H+ + NADPH → 5-Amino-6-(5'-phosphoribitylamino)uracil + NADP+ in the cytosol. 5-amino-6-(5-phosphoribosylamino)uracil reductase (EC 1.1.1.193), encoded by k141_62_35.
- 5-Amino-6-(5'-phosphoribitylamino)uracil + H2O → 4-(1-D-Ribitylamino)-5-aminouracil + Phosphate in the cytosol. Pyrimidine phosphatase (EC 3.1.3.-, 3.1.3.104), encoded by k141_42_228 and k141_73_92.
- ATP + GTP → AMP + Guanosine 3'-diphosphate 5'-triphosphate + H+ in the cytosol. GTP diphosphokinase (EC 2.7.6.5), encoded by k141_71_196 or k141_75_58.
- Guanosine 3'-diphosphate 5'-triphosphate + H2O → GTP + Diphosphate in the cytosol. Guanosine 3'-diphosphate 5'-triphosphate 3'-diphosphatase (EC 3.1.7.2), encoded by k141_71_196 or k141_71_63.
- Chorismate ⇌ Isochorismate in the cytosol. Isochorismate synthase (EC 5.4.4.2), no gene assigned.
- ATP + L-Threonine → ADP + H+ + L-Threonine O-3-phosphate in the cytosol. L threonine kinase (EC 2.7.1.177), encoded by k141_71_218.
- 3-Methyl-2-oxobutanoate + H2O + 5,10-Methylenetetrahydrofolate → 2-Dehydropantoate + 5,6,7,8-Tetrahydrofolate in the cytosol. 3-methyl-2-oxobutanoate hydroxymethyltransferase (EC 2.1.2.11), encoded by k141_28_31.
- 2-Dehydropantoate + H+ + NADPH → NADP+ + (R)-Pantoate in the cytosol. 2-dehydropantoate 2-reductase (EC 1.1.1.169), encoded by k141_39_35.
- H2O + NAD+ → AMP + 2 H+ + NMN in the cytosol. NAD diphosphatase (EC 3.6.1.22, 3.6.1.9), encoded by k141_46_3 or k141_69_55.
- ATP + H+ + NMN → NAD+ + Diphosphate in the cytosol. Nicotinamide-nucleotide adenylyltransferase (EC 2.7.7.1, 2.7.7.18), encoded by k141_71_163.
- H2O + NMN → Ammonium + Nicotinate D-ribonucleotide in the cytosol. Nicotinamide-nucleotide amidase (EC 3.5.1.42), encoded by k141_70_151.
- ATP + NAD+ → ADP + H+ + NADP+ in the cytosol. NAD kinase (EC 2.7.1.23), encoded by k141_67_15.
- H2O + NAD+ → ADPribose + H+ + Nicotinamide in the cytosol. NAD nucleosidase (EC 3.2.2.5, 3.2.2.6, 3.5.1.-), no gene assigned.
- ATP + Deamino-NAD+ + Ammonium → AMP + H+ + NAD+ + Diphosphate in the cytosol. NAD synthase (nh3) (EC 6.3.1.5, 6.3.5.1), encoded by k141_10_35 or k141_7_44.
- 5-amino-1-(5-phospho-D-ribosyl)imidazole + H2O + NAD+ → 4-Amino-2-methyl-5-phosphomethylpyrimidine + 2 Formate + 3 H+ + NADH in the cytosol. 4-amino-2-methyl-5-phosphomethylpyrimidine synthetase, no gene assigned.
- 4-Amino-2-methyl-5-phosphomethylpyrimidine + ATP → 2-Methyl-4-amino-5-hydroxymethylpyrimidine diphosphate + ADP in the cytosol. Phosphomethylpyrimidine kinase (EC 2.7.4.7), no gene assigned.

Subsystem: Cofactor and Prosthetic Group Biosynthesis